Cardiolipin Biosynthesis CL(10:0/i-13:0/i-14:0/16:0) (SMP0180889, PW182581)

Organism: Homo sapiens
Category: Metabolite Pathway / Metabolic

Description:
Cardiolipin (CL) is an important component of the inner mitochondrial membrane where it constitutes about 20% of the total lipid composition. It is essential for the optimal function of numerous enzymes that are involved in mitochondrial energy metabolism (Wikipedia). Cardiolipin biosynthesis occurs mainly in the mitochondria, but there also exists an alternative synthesis route for CDP-diacylglycerol that takes place in the endoplasmic reticulum. This second route may supplement this pathway. All membrane-localized enzymes are coloured dark green in the image. First, dihydroxyacetone phosphate (or glycerone phosphate) from glycolysis is used by the cytosolic enzyme glycerol-3-phosphate dehydrogenase [NAD(+)] to synthesize sn-glycerol 3-phosphate. Second, the mitochondrial outer membrane enzyme glycerol-3-phosphate acyltransferase esterifies an acyl-group to the sn-1 position of sn-glycerol 3-phosphate to form 1-acyl-sn-glycerol 3-phosphate (lysophosphatidic acid or LPA). Third, the enzyme 1-acyl-sn-glycerol-3-phosphate acyltransferase converts LPA into phosphatidic acid (PA or 1,2-diacyl-sn-glycerol 3-phosphate) by esterifying an acyl-group to the sn-2 position of the glycerol backbone. PA is then transferred to the inner mitochondrial membrane to continue cardiolipin synthesis. Fourth, magnesium-dependent phosphatidate cytidylyltransferase catalyzes the conversion of PA into CDP-diacylglycerol. Fifth, CDP-diacylglycerol--glycerol-3-phosphate 3-phosphatidyltransferase synthesizes phosphatidylglycerophosphate (PGP). Sixth, phosphatidylglycerophosphatase and protein-tyrosine phosphatase dephosphorylates PGP to form phosphatidylglycerol (PG). Last, cardiolipin synthase catalyzes the synthesis of cardiolipin by transferring a phosphatidyl group from a second CDP-diacylglycerol to PG. It requires a divalent metal cation cofactor.

Reactions among these elements:
1. Dihydroxyacetone phosphate + NADH => Glycerol 3-phosphate + NAD; catalysed by Glycerol-3-phosphate dehydrogenase [NAD(+)], cytoplasmic (GPD1)
2. Decanoyl-CoA + Glycerol 3-phosphate => Coenzyme A + LysoPA(10:0/0:0); catalysed by Glycerol-3-phosphate acyltransferase (GPAM), glycerol-3-phosphate acyltransferase
3. LysoPA(10:0/0:0) + Isotridecanoyl-CoA => Coenzyme A + PA(10:0/i-13:0); catalysed by 1-Acyl-sn-glycerol-3-phosphate acyltransferase epsilon

Proteins:
Glycerol-3-phosphate dehydrogenase [NAD(+)], cytoplasmic (GPD1, P21695); 1-Acyl-sn-glycerol-3-phosphate acyltransferase epsilon (AGPAT5, Q9NUQ2); Phosphatidate cytidylyltransferase 2 (CDS2, O95674); CDP-diacylglycerol--glycerol-3-phosphate 3-phosphatidyltransferase, mitochondrial (PGS1, Q32NB8); Phosphatidylglycerophosphatase and protein-tyrosine phosphatase 1 (PTPMT1, Q8WUK0); Cardiolipin synthase (CRLS1, Q9UJA2); Glycerol-3-phosphate acyltransferase

Genes in the diagram:
GPAM

Metabolites:
Coenzyme A; Cytidine monophosphate; Cytidine triphosphate; Decanoyl-CoA; Dihydroxyacetone phosphate; Glycerol 3-phosphate; Hydrogen Ion; Isotridecanoyl-CoA; LysoPA(10:0/0:0); NAD; NADH; PA(10:0/i-13:0); PG(16:0/16:0); Phosphate; Pyrophosphate; Water

References:
PMID 16678169, PMID 21173190, PMID 22409430, PMID 16460752, PMID 24549054, PMID 7772607, PMID 14702039, PMID 17974005